# Cobalamin transport and metabolism - Rhizobium etli bv. mimosae IE4771
KEGG pathway rei04980
Organism: Rhizobium etli bv. mimosae IE4771 (Prokaryotes > Bacteria > Alphaproteobacteria > Rhizobium)
The steps and any description are KEGG's general ones. This genome's genes are matched to them by orthology.
Class: Organismal Systems > Digestive system

[Interactions and regulation (reference wiring, genes placed by orthology)]
  IE4771_CH04104 [MMAB] activates Cob(II)alamin by binding.
  Cobamide coenzyme activates bhbA.

[Genes]
  IE4771_CH04104: ATP:cob(I)alamin Co-beta-adenosyltransferase protein [K00798; EC 2.5.1.17]
  bhbA (IE4771_PE00526): methylmalonyl-CoA mutase [K01847; EC 5.4.99.2]
  metH (IE4771_CH03170): B12-dependent methionine synthase [K00548; EC 2.1.1.13]
